De Novo Triacylglycerol Biosynthesis TG(i-22:0/i-18:0/i-18:0) (SMP0107949, PW108990)

Organism: Rattus norvegicus
Category: Metabolic

Summary
A triglyceride (TG, triacylglycerol, TAG, or triacylglyceride) is an ester derived from glycerol and three fatty acids. Triglycerides are the main constituents of body fat in humans and other animals, as well as vegetable fat. They are also present in the blood to enable the bidirectional transference of adipose fat and blood glucose from the liver, and are a major component of human skin oils (Wikipedia). De novo biosynthesis of triglycerides is also known as the phosphatidic acid pathway, and it is mainly associated with the liver and adipose tissue. All membrane-localized enzymes are coloured dark green in the image. First, dihydroxyacetone phosphate (or glycerone phosphate) from glycolysis is used by the cytosolic enzyme glycerol-3-phosphate dehydrogenase [NAD(+)] to synthesize sn-glycerol 3-phosphate. Second, the mitochondrial outer membrane enzyme glycerol-3-phosphate acyltransferase esterifies an acyl-group to the sn-1 position of sn-glycerol 3-phosphate to form 1-acyl-sn-glycerol 3-phosphate (lysophosphatidic acid or LPA). The next three steps are localized to the endoplasmic reticulum membrane. The enzyme 1-acyl-sn-glycerol-3-phosphate acyltransferase converts LPA into phosphatidic acid (1,2-diacyl-sn-glycerol 3-phosphate) by esterifying an acyl-group to the sn-2 position of the glycerol backbone. Next, magnesium-dependent phosphatidate phosphatase catalyzes the conversion of phosphatidic acid into diacylglycerol. Last, the enzyme diacylglycerol O-acyltransferase synthesizes triacylglycerol from diacylglycerol and a fatty acyl-CoA.

Reactions and transport
1. NADH + Dihydroxyacetone phosphate + Hydrogen Ion => NAD + Glycerol 3-phosphate; catalysed by Glycerol-3-phosphate dehydrogenase [NAD(+)], cytoplasmic (Gpd1l)
2. Isodocosanoyl-CoA + Glycerol 3-phosphate => Coenzyme A + LPA(i-22:0/0:0); catalysed by Glycerol-3-phosphate acyltransferase 2, mitochondrial (Gpat2)
3. Transport: LPA(i-22:0/0:0) [Mitochondrial Outer Membrane] => LPA(i-22:0/0:0) [Endoplasmic Reticulum Membrane]
4. LPA(i-22:0/0:0) + Isooctadecanoyl-CoA => Coenzyme A + PA(i-22:0/i-18:0); catalysed by 1-acylglycerol-3-phosphate O-acyltransferase 1
5. PA(i-22:0/i-18:0) + Water => DG(i-22:0/i-18:0/0:0) + Phosphate; catalysed by Lipin 2
6. Isooctadecanoyl-CoA + DG(i-22:0/i-18:0/0:0) => Coenzyme A + TG(i-22:0/i-18:0/i-18:0); catalysed by Diacylglycerol O-acyltransferase (Dgat1)

Linked pathways
Glycolysis via Dihydroxyacetone phosphate

Proteins
Glycerol-3-phosphate dehydrogenase [NAD(+)] (Gpd1l, D3ZAP9); Glycerol-3-phosphate acyltransferase 2, mitochondrial (Gpat2, D3ZI76); 1-acylglycerol-3-phosphate O-acyltransferase 1; Lipin 2; Diacylglycerol O-acyltransferase 1 (Dgat1, Q9ERM3)

Metabolites
Coenzyme A; DG(i-22:0/i-18:0/0:0); Dihydroxyacetone phosphate; Glycerol 3-phosphate; Hydrogen Ion; Isodocosanoyl-CoA; Isooctadecanoyl-CoA; LPA(i-22:0/0:0); NAD; NADH; PA(i-22:0/i-18:0); Phosphate; TG(i-22:0/i-18:0/i-18:0); Water